One subsystem of S46_minglc_871_04-11-2021 (andreas-wagner-uzh/community-assembly-2022), a genome-scale metabolic model of an organism or community that the file does not name: 4 reactions.
The model file names no subsystems; reactions are grouped by the subsystem or pathway that their identifiers have in BiGG, VMH, KEGG or MetaCyc, so a group may be only a fragment of its pathway.

1. Acetyl-phosphate:L-lysine N6-acetyltransferase
   L-Lysine + actp => Phosphate + N6-Acetyl-L-lysine  (cytosol)

2. 5-Aminopentanamide amidohydrolase
   H2O + 5-Aminopentanamide => NH3 + 5-Aminopentanoate  (cytosol)

3. L-Pipecolate:NAD+ 2-oxidoreductase
   NADH + H+ + delta1-Piperideine-2-carboxylate => NAD + L-Pipecolate  (cytosol)

4. L-Pipecolate:(acceptor) 1,6-oxidoreductase
   FAD + L-Pipecolate => delta1-Piperideine-6-L-carboxylate + fadh2  (cytosol)

Subsystem: Lysine degradation